# Cardiolipin Biosynthesis CL(i-12:0/19:0/i-21:0/a-25:0) (SMP0328045)

Organism: Mus musculus
Category: Metabolite Pathway / Metabolic

## Description
Cardiolipin (CL) is an important component of the inner mitochondrial membrane where it constitutes about 20% of the total lipid composition. It is essential for the optimal function of numerous enzymes that are involved in mitochondrial energy metabolism (Wikipedia). Cardiolipin biosynthesis occurs mainly in the mitochondria, but there also exists an alternative synthesis route for CDP-diacylglycerol that takes place in the endoplasmic reticulum. This second route may supplement this pathway. All membrane-localized enzymes are coloured dark green in the image. First, dihydroxyacetone phosphate (or glycerone phosphate) from glycolysis is used by the cytosolic enzyme glycerol-3-phosphate dehydrogenase [NAD(+)] to synthesize sn-glycerol 3-phosphate. Second, the mitochondrial outer membrane enzyme glycerol-3-phosphate acyltransferase esterifies an acyl-group to the sn-1 position of sn-glycerol 3-phosphate to form 1-acyl-sn-glycerol 3-phosphate (lysophosphatidic acid or LPA). Third, the enzyme 1-acyl-sn-glycerol-3-phosphate acyltransferase converts LPA into phosphatidic acid (PA or 1,2-diacyl-sn-glycerol 3-phosphate) by esterifying an acyl-group to the sn-2 position of the glycerol backbone. PA is then transferred to the inner mitochondrial membrane to continue cardiolipin synthesis. Fourth, magnesium-dependent phosphatidate cytidylyltransferase catalyzes the conversion of PA into CDP-diacylglycerol. Fifth, CDP-diacylglycerol--glycerol-3-phosphate 3-phosphatidyltransferase synthesizes phosphatidylglycerophosphate (PGP). Sixth, phosphatidylglycerophosphatase and protein-tyrosine phosphatase dephosphorylates PGP to form phosphatidylglycerol (PG). Last, cardiolipin synthase catalyzes the synthesis of cardiolipin by transferring a phosphatidyl group from a second CDP-diacylglycerol to PG. It requires a divalent metal cation cofactor.

## References
PMID 3027100, PMID 3755721, PMID 3015943, PMID 1721057, PMID 16682971, PMID 16141072